Pathway: Lysine biosynthesis - Mesorhizobium sp. PAMC28654
KEGG pathway mesi00300
Organism: Mesorhizobium sp. PAMC28654 (Prokaryotes > Bacteria > Alphaproteobacteria > Mesorhizobium)
The steps and any description are KEGG's general ones. This genome's genes are matched to them by orthology.
Only part of this genome's gene assignments is listed here.
Class: Metabolism > Amino acid metabolism

Lysine biosynthesis, succinyl-DAP pathway, aspartate => lysine (module M00016, complete in this genome)
1. L-Aspartate => 4-Phospho-L-aspartate. Reaction R00480.
2. 4-Phospho-L-aspartate => L-Aspartate 4-semialdehyde. L-Aspartate 4-semialdehyde + Orthophosphate + NADP+ <=> 4-Phospho-L-aspartate + NADPH + H+ (R02291, EC 1.2.1.11). Catalysed by aspartate-semialdehyde dehydrogenase: LGH82_20085.
3. L-Aspartate 4-semialdehyde => (2S,4S)-4-Hydroxy-2,3,4,5-tetrahydrodipicolinate. L-Aspartate 4-semialdehyde + Pyruvate <=> (2S,4S)-4-Hydroxy-2,3,4,5-tetrahydrodipicolinate + H2O (R10147, EC 4.3.3.7). Catalysed by 4-hydroxy-tetrahydrodipicolinate synthase: dapA (LGH82_09850), dapA (LGH82_16720).
4. (2S,4S)-4-Hydroxy-2,3,4,5-tetrahydrodipicolinate => 2,3,4,5-Tetrahydrodipicolinate. 2,3,4,5-Tetrahydrodipicolinate + NAD+ + H2O <=> (2S,4S)-4-Hydroxy-2,3,4,5-tetrahydrodipicolinate + NADH + H+ (R04198, EC 1.17.1.8). Catalysed by 4-hydroxy-tetrahydrodipicolinate reductase: dapB (LGH82_03960), dapB (LGH82_09195), dapB (LGH82_18870). Alternatively: 2,3,4,5-Tetrahydrodipicolinate + NADP+ + H2O <=> (2S,4S)-4-Hydroxy-2,3,4,5-tetrahydrodipicolinate + NADPH + H+ (R04199, EC 1.17.1.8). Catalysed by 4-hydroxy-tetrahydrodipicolinate reductase: dapB.
5. 2,3,4,5-Tetrahydrodipicolinate => N-Succinyl-2-L-amino-6-oxoheptanedioate. Succinyl-CoA + 2,3,4,5-Tetrahydrodipicolinate + H2O <=> CoA + N-Succinyl-2-L-amino-6-oxoheptanedioate (R04365, EC 2.3.1.117). Catalysed by 2,3,4,5-tetrahydropyridine-2,6-dicarboxylate N-succinyltransferase: dapD (LGH82_17815).
6. N-Succinyl-2-L-amino-6-oxoheptanedioate <=> N-Succinyl-LL-2,6-diaminoheptanedioate. N-Succinyl-LL-2,6-diaminoheptanedioate + 2-Oxoglutarate <=> N-Succinyl-2-L-amino-6-oxoheptanedioate + L-Glutamate (R04475, EC 2.6.1.17). Catalysed by acetylornithine/N-succinyldiaminopimelate aminotransferase: LGH82_14110.
7. N-Succinyl-LL-2,6-diaminoheptanedioate => LL-2,6-Diaminoheptanedioate. Reaction R02734.
8. LL-2,6-Diaminoheptanedioate <=> meso-2,6-Diaminoheptanedioate (R02735, EC 5.1.1.7). Catalysed by diaminopimelate epimerase: dapF (LGH82_20325).
9. meso-2,6-Diaminoheptanedioate => L-Lysine. meso-2,6-Diaminoheptanedioate <=> L-Lysine + CO2 (R00451, EC 4.1.1.20). Catalysed by diaminopimelate decarboxylase: lysA (LGH82_23900).

Modules complete in this genome
* Lysine biosynthesis, succinyl-DAP pathway, aspartate => lysine (M00016)
